One subsystem of Path2Models BMID000000141302, a genome-scale metabolic model of Corynebacterium variabile (strain DSM 44702 / JCM 12073 / NCIMB 30131): 22 reactions and 29 genes.
The model assigns no subsystems; reactions are grouped by the KEGG pathway of their KEGG reaction, so a group may be only a fragment of its pathway. Arrows are two-way because the pipeline did not curate directions.

1. acetyl-CoA:acetoacetyl-CoA C-acetyltransferase (thioester-hydrolysing, carboxymethyl-forming), EC 2.3.3.10, 4.1.3.5
   H(+) + CoA + (3S)-3-hydroxy-3-methylglutaryl-CoA(5-) <=> acetoacetyl-CoA(4-) + H2O + acetyl-CoA(4-)  (intracellular)
   Genes: CVAR_1984

2. Acetyl-CoA:acetyl-CoA C-acetyltransferase, EC 2.3.1.16, 2.3.1.9
   CoA + acetoacetyl-CoA(4-) <=> 2 acetyl-CoA(4-)  (intracellular)
   Genes: CVAR_0288 or CVAR_0893 or CVAR_0954 or CVAR_1234 or CVAR_2084 or CVAR_2937

3. 1-Deoxy-D-xylulose-5-phosphate pyruvate-lyase (carboxylating), EC 2.2.1.7
   H(+) + pyruvate + D-glyceraldehyde 3-phosphate <=> CO(2) + 1-deoxy-D-xylulose 5-phosphate(2-)  (intracellular)
   Genes: CVAR_1571 or MetaCyc_GHOU_1637_MONOMER

4. ATP:(R)-5-diphosphomevalonate carboxy-lyase (adding ATP; isopentenyl-diphosphate-forming), EC 4.1.1.33
   H(+) + CO(2) + ADP + Isopentenyl diphosphate + phosphate <=> ATP + (R)-Mevalonate-5-diphosphate  (intracellular)
   Genes: CVAR_0903 or MetaCyc_GHOU_944_MONOMER

5. ATP:(R)-5-phosphomevalonate phosphotransferase, EC 2.7.4.2
   (R)-Mevalonate-5-diphosphate + ADP <=> H(+) + ATP + (R)-5-phosphonatomevalonate(3-)  (intracellular)
   Genes: CVAR_0904 or MetaCyc_GHOU_945_MONOMER

6. ATP:(R)-mevalonate 5-phosphotransferase, EC 2.7.1.36
   H(+) + (R)-5-phosphonatomevalonate(3-) + ADP <=> ATP + (R)-mevalonate  (intracellular)
   Genes: CVAR_0902 or MetaCyc_GHOU_943_MONOMER

7. (R)-Mevalonate:NADP+ oxidoreductase (CoA acylating), EC 1.1.1.34
   2 H(+) + (3S)-3-hydroxy-3-methylglutaryl-CoA(5-) + 2 NADPH <=> CoA + (R)-mevalonate + 2 NADP(+)  (intracellular)
   Genes: CVAR_1983 or MetaCyc_GHOU_2054_MONOMER

8. (R)-Mevalonate:NAD+ oxidoreductase (CoA-acetylating), EC 1.1.1.88
   2 H(+) + 2 NADH(2-) + (3S)-3-hydroxy-3-methylglutaryl-CoA(5-) <=> CoA + (R)-mevalonate + 2 NAD(+)  (intracellular)
   Genes: CVAR_1983

9. 1-Deoxy-D-xylulose-5-phosphate isomeroreductase, EC 1.1.1.267
   H(+) + NADPH + 1-deoxy-D-xylulose 5-phosphate(2-) <=> 2-C-methyl-D-erythritol 4-phosphate(2-) + NADP(+)  (intracellular)
   Genes: CVAR_1695 or MetaCyc_GHOU_1760_MONOMER

10. CTP: 2-C-Methyl-D-erythritol 4-phosphate cytidylyltransferase, EC 2.7.7.60
   H(+) + diphosphate(3-) + 4-CDP-2-C-methyl-D-erythritol(2-) <=> H(+) + 2-C-methyl-D-erythritol 4-phosphate(2-) + CTP(3-)  (intracellular)

11. isopentenyl-diphosphate:NAD(P)+ oxidoreductase, EC 1.17.1.2
   H2O + NADP(+) + Isopentenyl diphosphate <=> H(+) + NADPH + 1-hydroxy-2-methyl-2-(E)-butenyl 4-diphosphate  (intracellular)

12. dimethyallyl diphosphate:NADP+ oxidoreductase, EC 1.17.1.2
   Dimethylallyl diphosphate + H2O + NADP(+) <=> H(+) + NADPH + 1-hydroxy-2-methyl-2-(E)-butenyl 4-diphosphate  (intracellular)

13. (E)-4-hydroxy-3-methylbut-2-en-1-yl-diphosphate:oxidized ferredoxin oxidoreductase (hydrating), EC 1.17.7.1
   H(+) + 2-C-methyl-D-erythritol 2,4-cyclic diphosphate(2-) + 2 reduced ferredoxin <=> 2 oxidized ferredoxin + H2O + 1-hydroxy-2-methyl-2-(E)-butenyl 4-diphosphate  (intracellular)

14. ATP:4-(Cytidine 5'-diphospho)-2-C-methyl-D-erythritol 2-phosphotransferase, EC 2.7.1.148
   H(+) + 4-CDP-2-C-methyl-D-erythritol 2-phosphate + ADP <=> 4-CDP-2-C-methyl-D-erythritol(2-) + ATP  (intracellular)
   Genes: CVAR_2050 or MetaCyc_GHOU_2123_MONOMER

15. Isopentenyl-diphosphate delta3-delta2-isomerase, EC 5.3.3.2
   Dimethylallyl diphosphate <=> Isopentenyl diphosphate  (intracellular)
   Genes: CVAR_0905 or MetaCyc_GHOU_946_MONOMER

16. GPPSYN-RXN, EC 2.5.1.1, 2.5.1.10, 2.5.1.29
   Dimethylallyl diphosphate + Isopentenyl diphosphate <=> Geranyl diphosphate + diphosphate(3-)  (intracellular)
   Genes: CVAR_1148

17. Z-farnesyl diphosphate synthase, EC 2.5.1.68
   3 H(+) + Geranyl diphosphate + Isopentenyl diphosphate <=> diphosphate(3-) + (2Z,6E)-Farnesyl diphosphate  (intracellular)
   Genes: CVAR_1939

18. Geranyl-diphosphate:isopentenyl-diphosphate geranyltrans-transferase, EC 2.5.1.1, 2.5.1.10, 2.5.1.29
   Geranyl diphosphate + Isopentenyl diphosphate <=> diphosphate(3-) + Farnesyl diphosphate  (intracellular)
   Genes: CVAR_1148

19. (2E,6E)-farnesyl-diphosphate:isopentenyl-diphosphate cistransferase (adding 8 isopentenyl units), EC 2.5.1.31
   Farnesyl diphosphate + 8 Isopentenyl diphosphate <=> 8 diphosphate(3-) + Undecaprenyl diphosphate  (intracellular)
   Genes: CVAR_1064

20. trans,trans-Farnesyl-diphosphate:isopentenyl-diphosphate farnesyltranstransferase, EC 2.5.1.29
   Farnesyl diphosphate + Isopentenyl diphosphate <=> diphosphate(3-) + Geranylgeranyl diphosphate  (intracellular)
   Genes: CVAR_1148 or MetaCyc_GHOU_1201_MONOMER

21. (2E,6E)-farnesyl-diphosphate:isopentenyl-diphosphate farnesyltranstransferase (adding 4 isopentenyl units), EC 2.5.1.30
   Farnesyl diphosphate + 4 Isopentenyl diphosphate <=> 4 diphosphate(3-) + all-trans-Heptaprenyl diphosphate  (intracellular)
   Genes: CVAR_2417 or MetaCyc_GHOU_2493_MONOMER

22. 2-Phospho-4-(cytidine 5'-diphospho)-2-C-methyl-D-erythritol CMP-lyase (cyclizing), EC 4.6.1.12
   4-CDP-2-C-methyl-D-erythritol 2-phosphate <=> 2-C-methyl-D-erythritol 2,4-cyclic diphosphate(2-) + CMP  (intracellular)

Genes: CVAR_0288, CVAR_0893, CVAR_0954, CVAR_1234, CVAR_2084, CVAR_2937, CVAR_1984, CVAR_1571, MetaCyc_GHOU_1637_MONOMER, CVAR_1695, MetaCyc_GHOU_1760_MONOMER, CVAR_2050, MetaCyc_GHOU_2123_MONOMER, CVAR_0902, MetaCyc_GHOU_943_MONOMER, CVAR_1983, MetaCyc_GHOU_2054_MONOMER, CVAR_0905, MetaCyc_GHOU_946_MONOMER, CVAR_0903, MetaCyc_GHOU_944_MONOMER, CVAR_0904, MetaCyc_GHOU_945_MONOMER, CVAR_1148, CVAR_1939, CVAR_1064, MetaCyc_GHOU_1201_MONOMER, CVAR_2417, MetaCyc_GHOU_2493_MONOMER

Subsystem: Terpenoid backbone biosynthesis